wasV1nowV2 (SystemsBioinformatics/cbmpy): Citric Acid Cycle
Organism: Escherichia coli str. K-12 substr. MG1655
13 reactions and 25 genes.
The model file names no subsystems; reactions are grouped by the subsystem or pathway that their identifiers have in BiGG, VMH, KEGG or MetaCyc, so a group may be only a fragment of its pathway.

1. _2-Oxogluterate dehydrogenase (AKGDH), EC 1.2.1.52, 1.2.4.2, 1.8.1.4
   2-Oxoglutarate + CoA + NAD+ -> CO2 + NADH + Succinyl-CoA  (cytosol)
   Genes: sucB [b0727] and lpd [b0116] and sucA [b0726]

2. succinyl-CoA synthetase (ADP-forming) (SUCOAS), EC 6.2.1.5
   ATP + CoA + Succinate <-> ADP + Phosphate + Succinyl-CoA  (cytosol)
   Genes: sucC [b0728] and sucD [b0729]

3. malate dehydrogenase (MDH), EC 1.1.1.299, 1.1.1.37
   L-Malate + NAD+ <-> H+ + NADH + Oxaloacetate  (cytosol)
   Genes: mdh [b3236]

4. citrate synthase (CS), EC 2.3.3.1, 2.3.3.16, 2.3.3.3
   Acetyl-CoA + H2O + Oxaloacetate -> Citrate + CoA + H+  (cytosol)
   Genes: gltA [b0720]

5. aconitase (ACONT), EC 4.2.1.3
   Citrate <-> Isocitrate  (cytosol)
   Genes: acnA [b1276] or acnB [b0118]

6. isocitrate dehydrogenase (NADP) (ICDHyr), EC 1.1.1.42
   Isocitrate + NADP+ <-> 2-Oxoglutarate + CO2 + NADPH  (cytosol)
   Genes: icd [b1136]

7. Citrate lyase (CITL), EC 4.1.3.6
   Citrate -> Acetate + Oxaloacetate  (cytosol)
   Genes: citE [b0616] and citF [b0615] and citD [b0617]

8. fumarase (FUM), EC 4.2.1.2
   Fumarate + H2O <-> L-Malate  (cytosol)
   Genes: fumA [b1612] or fumC [b1611] or fumB [b4122]

9. Malate dehydrogenase (ubiquinone 8 as acceptor) (MDH2)
   L-Malate + Ubiquinone-8 -> Oxaloacetate + Ubiquinol-8  (cytosol)
   Genes: mqo [b2210]

10. Malate dehydrogenase (menaquinone 8 as acceptor) (MDH3)
   L-Malate + Menaquinone 8 -> Menaquinol 8 + Oxaloacetate  (cytosol)
   Genes: mqo [b2210]

11. fumarate reductase (FRD2)
   Fumarate + Menaquinol 8 -> Menaquinone 8 + Succinate  (cytosol)
   Genes: frdD [b4151] and frdA [b4154] and frdB [b4153] and frdC [b4152]

12. succinate dehydrogenase (SUCD1i)
   FAD + Succinate -> FADH2 + Fumarate  (cytosol)
   Genes: sdhD [b0722] and sdhC [b0721] and sdhA [b0723] and sdhB [b0724]

13. fumarate reductase (FRD3), EC 1.3.99.1
   2-Demethylmenaquinol 8 + Fumarate -> 2-Demethylmenaquinone 8 + Succinate  (cytosol)
   Genes: frdD [b4151] and frdA [b4154] and frdB [b4153] and frdC [b4152]